A KEGG organism pathway
Organism: Salinibacterium sp. UTAS2018 (Prokaryotes > Bacteria > Actinomycetota > Salinibacterium)
The steps and any description are KEGG's general ones. This genome's genes are matched to them by orthology.
Only part of this genome's gene assignments is listed here.

## Reactions
L-Tyrosine <=> 3-(4-Hydroxyphenyl)pyruvate. L-Tyrosine + 2-Oxoglutarate <=> 3-(4-Hydroxyphenyl)pyruvate + L-Glutamate (R00734, EC 2.6.1.1, 2.6.1.9). Catalysed by aspartate aminotransferase: ESZ53_12035; histidinol-phosphate aminotransferase: ESZ53_00150, hisC (ESZ53_09440).
Prephenate => 3-(4-Hydroxyphenyl)pyruvate. Prephenate + NAD+ <=> 3-(4-Hydroxyphenyl)pyruvate + CO2 + NADH + H+ (R01728, EC 1.3.1.12). Catalysed by prephenate dehydrogenase: ESZ53_01260.

The pathway described above: Novobiocin biosynthesis - Salinibacterium sp. UTAS2018
KEGG pathway sala00401
Class: Metabolism > Biosynthesis of other secondary metabolites
